A KEGG organism pathway
Organism: Cytobacillus firmus (Prokaryotes > Bacteria > Bacilli > Cytobacillus)
Genes are placed on KEGG's reference pathway by orthology. The organism may not use every step.

Reaction sequence 1:
(1) Acetyl-[acyl-carrier protein] + Malonyl-[acyl-carrier protein] => Acetoacetyl-[acp]. Acetyl-[acyl-carrier protein] + Malonyl-[acyl-carrier protein] <=> Acetoacetyl-[acp] + CO2 + Acyl-carrier protein (R04355, EC 2.3.1.179). Catalysed by 3-oxoacyl-[acyl-carrier-protein] synthase II: fabF (NAF01_07185).
(2) Acetoacetyl-[acp] => (3R)-3-Hydroxybutanoyl-[acyl-carrier protein]. (3R)-3-Hydroxybutanoyl-[acyl-carrier protein] + NADP+ <=> Acetoacetyl-[acp] + NADPH + H+ (R04533, EC 1.1.1.100). Catalysed by 3-oxoacyl-[acyl-carrier protein] reductase: fabG (NAF01_06865), fabG (NAF01_09005), NAF01_09550, NAF01_10510, NAF01_12060, NAF01_12755, NAF01_16645, NAF01_23060.
(3) (3R)-3-Hydroxybutanoyl-[acyl-carrier protein] => But-2-enoyl-[acyl-carrier protein]. (3R)-3-Hydroxybutanoyl-[acyl-carrier protein] <=> But-2-enoyl-[acyl-carrier protein] + H2O (R04428, EC 4.2.1.59). Catalysed by 3-hydroxyacyl-[acyl-carrier-protein] dehydratase: fabZ (NAF01_23605).
(4) But-2-enoyl-[acyl-carrier protein] => Butyryl-[acp]. Butyryl-[acp] + NAD+ <=> But-2-enoyl-[acyl-carrier protein] + NADH + H+ (R04429, EC 1.3.1.9). Catalysed by enoyl-[acyl-carrier protein] reductase I: fabI (NAF01_07350); enoyl-[acyl-carrier protein] reductase II: NAF01_10785. Alternatively: Butyryl-[acp] + NADP+ <=> But-2-enoyl-[acyl-carrier protein] + NADPH + H+ (R04430, EC 1.3.1.10, 1.3.1.104). Catalysed by enoyl-[acyl-carrier protein] reductase I: fabI; enoyl-[acyl-carrier protein] reductase III: fabL (NAF01_05770).
(5) Butyryl-[acp] + Malonyl-[acyl-carrier protein] => 3-Oxohexanoyl-[acp]. Butyryl-[acp] + Malonyl-[acyl-carrier protein] <=> 3-Oxohexanoyl-[acp] + CO2 + Acyl-carrier protein (R04952, EC 2.3.1.179). Catalysed by 3-oxoacyl-[acyl-carrier-protein] synthase II: fabF.
(6) 3-Oxohexanoyl-[acp] => (3R)-3-Hydroxyhexanoyl-[acyl-carrier protein]. (3R)-3-Hydroxyhexanoyl-[acyl-carrier protein] + NADP+ <=> 3-Oxohexanoyl-[acp] + NADPH + H+ (R04953, EC 1.1.1.100). Catalysed by 3-oxoacyl-[acyl-carrier protein] reductase: fabG, NAF01_09550, NAF01_10510, NAF01_12060, NAF01_12755, NAF01_16645, NAF01_23060.
(7) (3R)-3-Hydroxyhexanoyl-[acyl-carrier protein] => trans-Hex-2-enoyl-[acp]. (3R)-3-Hydroxyhexanoyl-[acyl-carrier protein] <=> trans-Hex-2-enoyl-[acp] + H2O (R04954, EC 4.2.1.59). Catalysed by 3-hydroxyacyl-[acyl-carrier-protein] dehydratase: fabZ.
(8) trans-Hex-2-enoyl-[acp] => Hexanoyl-[acp]. Hexanoyl-[acp] + NAD+ <=> trans-Hex-2-enoyl-[acp] + NADH + H+ (R04955, EC 1.3.1.9). Catalysed by enoyl-[acyl-carrier protein] reductase I: fabI; enoyl-[acyl-carrier protein] reductase II: NAF01_10785. Alternatively: Hexanoyl-[acp] + NADP+ <=> trans-Hex-2-enoyl-[acp] + NADPH + H+ (R04956, EC 1.3.1.10, 1.3.1.104). Catalysed by enoyl-[acyl-carrier protein] reductase I: fabI; enoyl-[acyl-carrier protein] reductase III: fabL.
(9) Hexanoyl-[acp] + Malonyl-[acyl-carrier protein] => 3-Oxooctanoyl-[acp]. Hexanoyl-[acp] + Malonyl-[acyl-carrier protein] <=> 3-Oxooctanoyl-[acp] + CO2 + Acyl-carrier protein (R04957, EC 2.3.1.179). Catalysed by 3-oxoacyl-[acyl-carrier-protein] synthase II: fabF.
(10) 3-Oxooctanoyl-[acp] => (3R)-3-Hydroxyoctanoyl-[acyl-carrier protein]. (3R)-3-Hydroxyoctanoyl-[acyl-carrier protein] + NADP+ <=> 3-Oxooctanoyl-[acp] + NADPH + H+ (R04536, EC 1.1.1.100). Catalysed by 3-oxoacyl-[acyl-carrier protein] reductase: fabG, NAF01_09550, NAF01_10510, NAF01_12060, NAF01_12755, NAF01_16645, NAF01_23060.
(11) (3R)-3-Hydroxyoctanoyl-[acyl-carrier protein] => trans-Oct-2-enoyl-[acp]. (3R)-3-Hydroxyoctanoyl-[acyl-carrier protein] <=> trans-Oct-2-enoyl-[acp] + H2O (R04537, EC 4.2.1.59). Catalysed by 3-hydroxyacyl-[acyl-carrier-protein] dehydratase: fabZ.
(12) trans-Oct-2-enoyl-[acp] => Octanoyl-[acp]. Octanoyl-[acp] + NAD+ <=> trans-Oct-2-enoyl-[acp] + NADH + H+ (R04958, EC 1.3.1.9). Catalysed by enoyl-[acyl-carrier protein] reductase I: fabI; enoyl-[acyl-carrier protein] reductase II: NAF01_10785. Alternatively: Octanoyl-[acp] + NADP+ <=> trans-Oct-2-enoyl-[acp] + NADPH + H+ (R04959, EC 1.3.1.10, 1.3.1.104). Catalysed by enoyl-[acyl-carrier protein] reductase I: fabI; enoyl-[acyl-carrier protein] reductase III: fabL.
(13) Octanoyl-[acp] + Malonyl-[acyl-carrier protein] => 3-Oxodecanoyl-[acp]. Octanoyl-[acp] + Malonyl-[acyl-carrier protein] <=> 3-Oxodecanoyl-[acp] + CO2 + Acyl-carrier protein (R04960, EC 2.3.1.179). Catalysed by 3-oxoacyl-[acyl-carrier-protein] synthase II: fabF.
(14) 3-Oxodecanoyl-[acp] => (3R)-3-Hydroxydecanoyl-[acyl-carrier protein]. (3R)-3-Hydroxydecanoyl-[acyl-carrier protein] + NADP+ <=> 3-Oxodecanoyl-[acp] + NADPH (R04534, EC 1.1.1.100). Catalysed by 3-oxoacyl-[acyl-carrier protein] reductase: fabG, NAF01_09550, NAF01_10510, NAF01_12060, NAF01_12755, NAF01_16645, NAF01_23060.
(15) (3R)-3-Hydroxydecanoyl-[acyl-carrier protein] => trans-Dec-2-enoyl-[acp]. (3R)-3-Hydroxydecanoyl-[acyl-carrier protein] <=> trans-Dec-2-enoyl-[acp] + H2O (R04535, EC 4.2.1.59). Catalysed by 3-hydroxyacyl-[acyl-carrier-protein] dehydratase: fabZ.
(16) trans-Dec-2-enoyl-[acp] => Decanoyl-[acp]. Decanoyl-[acp] + NAD+ <=> trans-Dec-2-enoyl-[acp] + NADH + H+ (R04961, EC 1.3.1.9). Catalysed by enoyl-[acyl-carrier protein] reductase I: fabI; enoyl-[acyl-carrier protein] reductase II: NAF01_10785. Alternatively: Decanoyl-[acp] + NADP+ <=> trans-Dec-2-enoyl-[acp] + NADPH + H+ (R04962, EC 1.3.1.10, 1.3.1.104). Catalysed by enoyl-[acyl-carrier protein] reductase I: fabI; enoyl-[acyl-carrier protein] reductase III: fabL.
(17) Decanoyl-[acp] + Malonyl-[acyl-carrier protein] => 3-Oxododecanoyl-[acp]. Decanoyl-[acp] + Malonyl-[acyl-carrier protein] <=> 3-Oxododecanoyl-[acp] + CO2 + Acyl-carrier protein (R04963, EC 2.3.1.179). Catalysed by 3-oxoacyl-[acyl-carrier-protein] synthase II: fabF.
(18) 3-Oxododecanoyl-[acp] => (3R)-3-Hydroxydodecanoyl-[acyl-carrier protein]. (3R)-3-Hydroxydodecanoyl-[acyl-carrier protein] + NADP+ <=> 3-Oxododecanoyl-[acp] + NADPH + H+ (R04964, EC 1.1.1.100). Catalysed by 3-oxoacyl-[acyl-carrier protein] reductase: fabG, NAF01_09550, NAF01_10510, NAF01_12060, NAF01_12755, NAF01_16645, NAF01_23060.
(19) (3R)-3-Hydroxydodecanoyl-[acyl-carrier protein] => trans-Dodec-2-enoyl-[acp]. (3R)-3-Hydroxydodecanoyl-[acyl-carrier protein] <=> trans-Dodec-2-enoyl-[acp] + H2O (R04965, EC 4.2.1.59). Catalysed by 3-hydroxyacyl-[acyl-carrier-protein] dehydratase: fabZ.
(20) trans-Dodec-2-enoyl-[acp] => Dodecanoyl-[acyl-carrier protein]. Dodecanoyl-[acyl-carrier protein] + NAD+ <=> trans-Dodec-2-enoyl-[acp] + NADH + H+ (R04724, EC 1.3.1.9). Catalysed by enoyl-[acyl-carrier protein] reductase I: fabI; enoyl-[acyl-carrier protein] reductase II: NAF01_10785. Alternatively: Dodecanoyl-[acyl-carrier protein] + NADP+ <=> trans-Dodec-2-enoyl-[acp] + NADPH + H+ (R04725, EC 1.3.1.10, 1.3.1.104). Catalysed by enoyl-[acyl-carrier protein] reductase I: fabI; enoyl-[acyl-carrier protein] reductase III: fabL.
(21) Dodecanoyl-[acyl-carrier protein] + Malonyl-[acyl-carrier protein] => 3-Oxotetradecanoyl-[acp]. Dodecanoyl-[acyl-carrier protein] + Malonyl-[acyl-carrier protein] <=> 3-Oxotetradecanoyl-[acp] + CO2 + Acyl-carrier protein (R04726, EC 2.3.1.179). Catalysed by 3-oxoacyl-[acyl-carrier-protein] synthase II: fabF.
(22) 3-Oxotetradecanoyl-[acp] => (3R)-3-Hydroxytetradecanoyl-[acyl-carrier protein]. (3R)-3-Hydroxytetradecanoyl-[acyl-carrier protein] + NADP+ <=> 3-Oxotetradecanoyl-[acp] + NADPH + H+ (R04566, EC 1.1.1.100). Catalysed by 3-oxoacyl-[acyl-carrier protein] reductase: fabG, NAF01_09550, NAF01_10510, NAF01_12060, NAF01_12755, NAF01_16645, NAF01_23060.
(23) (3R)-3-Hydroxytetradecanoyl-[acyl-carrier protein] => trans-Tetradec-2-enoyl-[acp]. (3R)-3-Hydroxytetradecanoyl-[acyl-carrier protein] <=> trans-Tetradec-2-enoyl-[acp] + H2O (R04568, EC 4.2.1.59). Catalysed by 3-hydroxyacyl-[acyl-carrier-protein] dehydratase: fabZ.
(24) trans-Tetradec-2-enoyl-[acp] => Tetradecanoyl-[acp]. Tetradecanoyl-[acp] + NAD+ <=> trans-Tetradec-2-enoyl-[acp] + NADH + H+ (R04966, EC 1.3.1.9). Catalysed by enoyl-[acyl-carrier protein] reductase I: fabI; enoyl-[acyl-carrier protein] reductase II: NAF01_10785. Alternatively: Tetradecanoyl-[acp] + NADP+ <=> trans-Tetradec-2-enoyl-[acp] + NADPH + H+ (R04967, EC 1.3.1.10, 1.3.1.104). Catalysed by enoyl-[acyl-carrier protein] reductase I: fabI; enoyl-[acyl-carrier protein] reductase III: fabL.
(25) Tetradecanoyl-[acp] + Malonyl-[acyl-carrier protein] => 3-Oxohexadecanoyl-[acp]. Tetradecanoyl-[acp] + Malonyl-[acyl-carrier protein] <=> 3-Oxohexadecanoyl-[acp] + CO2 + Acyl-carrier protein (R04968, EC 2.3.1.179). Catalysed by 3-oxoacyl-[acyl-carrier-protein] synthase II: fabF.
(26) 3-Oxohexadecanoyl-[acp] => (3R)-3-Hydroxypalmitoyl-[acyl-carrier protein]. (3R)-3-Hydroxypalmitoyl-[acyl-carrier protein] + NADP+ <=> 3-Oxohexadecanoyl-[acp] + NADPH + H+ (R04543, EC 1.1.1.100). Catalysed by 3-oxoacyl-[acyl-carrier protein] reductase: fabG, NAF01_09550, NAF01_10510, NAF01_12060, NAF01_12755, NAF01_16645, NAF01_23060.
(27) (3R)-3-Hydroxypalmitoyl-[acyl-carrier protein] => trans-Hexadec-2-enoyl-[acp]. (3R)-3-Hydroxypalmitoyl-[acyl-carrier protein] <=> trans-Hexadec-2-enoyl-[acp] + H2O (R04544, EC 4.2.1.59). Catalysed by 3-hydroxyacyl-[acyl-carrier-protein] dehydratase: fabZ.
(28) trans-Hexadec-2-enoyl-[acp] => Hexadecanoyl-[acp]. Hexadecanoyl-[acp] + NAD+ <=> trans-Hexadec-2-enoyl-[acp] + NADH + H+ (R04969, EC 1.3.1.9). Catalysed by enoyl-[acyl-carrier protein] reductase I: fabI; enoyl-[acyl-carrier protein] reductase II: NAF01_10785. Alternatively: Hexadecanoyl-[acp] + NADP+ <=> trans-Hexadec-2-enoyl-[acp] + NADPH + H+ (R04970, EC 1.3.1.10, 1.3.1.104). Catalysed by enoyl-[acyl-carrier protein] reductase I: fabI; enoyl-[acyl-carrier protein] reductase III: fabL.

Reaction sequence 2:
(1) Palmitoyl-CoA => trans-Hexadec-2-enoyl-CoA. Palmitoyl-CoA + FAD <=> trans-Hexadec-2-enoyl-CoA + FADH2 (R01279, EC 1.3.8.7). Catalysed by acyl-CoA dehydrogenase: NAF01_12805, NAF01_15950.
(2) trans-Hexadec-2-enoyl-CoA <=> (S)-3-Hydroxyhexadecanoyl-CoA. (S)-3-Hydroxyhexadecanoyl-CoA <=> trans-Hexadec-2-enoyl-CoA + H2O (R04738, EC 4.2.1.17). Catalysed by enoyl-CoA hydratase: NAF01_10745; enoyl-CoA hydratase: NAF01_19735.
(3) (S)-3-Hydroxyhexadecanoyl-CoA <=> 3-Oxopalmitoyl-CoA. (S)-3-Hydroxyhexadecanoyl-CoA + NAD+ <=> 3-Oxopalmitoyl-CoA + NADH + H+ (R04737, EC 1.1.1.35). Catalysed by 3-hydroxyacyl-CoA dehydrogenase: NAF01_21625.
(4) 3-Oxopalmitoyl-CoA <=> Tetradecanoyl-CoA + Acetyl-CoA. Tetradecanoyl-CoA + Acetyl-CoA <=> CoA + 3-Oxopalmitoyl-CoA (R03991, EC 2.3.1.16). Catalysed by acetyl-CoA acyltransferase: NAF01_15945, NAF01_21620.
(5) Tetradecanoyl-CoA => trans-Tetradec-2-enoyl-CoA. Tetradecanoyl-CoA + FAD <=> trans-Tetradec-2-enoyl-CoA + FADH2 (R03990, EC 1.3.8.7). Catalysed by acyl-CoA dehydrogenase: NAF01_12805, NAF01_15950.
(6) trans-Tetradec-2-enoyl-CoA <=> (S)-3-Hydroxytetradecanoyl-CoA. (S)-3-Hydroxytetradecanoyl-CoA <=> trans-Tetradec-2-enoyl-CoA + H2O (R04740, EC 4.2.1.17). Catalysed by enoyl-CoA hydratase: NAF01_10745; enoyl-CoA hydratase: NAF01_19735.
(7) (S)-3-Hydroxytetradecanoyl-CoA <=> 3-Oxotetradecanoyl-CoA. (S)-3-Hydroxytetradecanoyl-CoA + NAD+ <=> 3-Oxotetradecanoyl-CoA + NADH (R04739, EC 1.1.1.35). Catalysed by 3-hydroxyacyl-CoA dehydrogenase: NAF01_21625.
(8) 3-Oxotetradecanoyl-CoA <=> Lauroyl-CoA + Acetyl-CoA. Lauroyl-CoA + Acetyl-CoA <=> CoA + 3-Oxotetradecanoyl-CoA (R03858, EC 2.3.1.16). Catalysed by acetyl-CoA acyltransferase: NAF01_15945, NAF01_21620.
(9) Lauroyl-CoA => 2-trans-Dodecenoyl-CoA. Lauroyl-CoA + FAD <=> 2-trans-Dodecenoyl-CoA + FADH2 (R03857, EC 1.3.8.7). Catalysed by acyl-CoA dehydrogenase: NAF01_12805, NAF01_15950.
(10) 2-trans-Dodecenoyl-CoA <=> (S)-3-Hydroxydodecanoyl-CoA. (S)-3-Hydroxydodecanoyl-CoA <=> 2-trans-Dodecenoyl-CoA + H2O (R04170, EC 4.2.1.17). Catalysed by enoyl-CoA hydratase: NAF01_10745; enoyl-CoA hydratase: NAF01_19735.
(11) (S)-3-Hydroxydodecanoyl-CoA <=> 3-Oxododecanoyl-CoA. (S)-3-Hydroxydodecanoyl-CoA + NAD+ <=> 3-Oxododecanoyl-CoA + NADH + H+ (R04741, EC 1.1.1.35). Catalysed by 3-hydroxyacyl-CoA dehydrogenase: NAF01_21625.
(12) 3-Oxododecanoyl-CoA <=> Decanoyl-CoA + Acetyl-CoA. Decanoyl-CoA + Acetyl-CoA <=> CoA + 3-Oxododecanoyl-CoA (R04742, EC 2.3.1.16). Catalysed by acetyl-CoA acyltransferase: NAF01_15945, NAF01_21620.
(13) Decanoyl-CoA => trans-Dec-2-enoyl-CoA. Decanoyl-CoA + FAD <=> trans-Dec-2-enoyl-CoA + FADH2 (R04754, EC 1.3.8.7). Catalysed by acyl-CoA dehydrogenase: NAF01_12805, NAF01_15950.
(14) trans-Dec-2-enoyl-CoA <=> (S)-Hydroxydecanoyl-CoA. (S)-Hydroxydecanoyl-CoA <=> trans-Dec-2-enoyl-CoA + H2O (R04744, EC 4.2.1.17). Catalysed by enoyl-CoA hydratase: NAF01_10745; enoyl-CoA hydratase: NAF01_19735.
(15) (S)-Hydroxydecanoyl-CoA <=> 3-Oxodecanoyl-CoA. (S)-Hydroxydecanoyl-CoA + NAD+ <=> 3-Oxodecanoyl-CoA + NADH + H+ (R04743, EC 1.1.1.35). Catalysed by 3-hydroxyacyl-CoA dehydrogenase: NAF01_21625.
(16) 3-Oxodecanoyl-CoA <=> Octanoyl-CoA + Acetyl-CoA. Octanoyl-CoA + Acetyl-CoA <=> CoA + 3-Oxodecanoyl-CoA (R03778, EC 2.3.1.16). Catalysed by acetyl-CoA acyltransferase: NAF01_15945, NAF01_21620.
(17) Octanoyl-CoA => trans-Oct-2-enoyl-CoA. Octanoyl-CoA + FAD <=> trans-Oct-2-enoyl-CoA + FADH2 (R03777, EC 1.3.8.7). Catalysed by acyl-CoA dehydrogenase: NAF01_12805, NAF01_15950.
(18) trans-Oct-2-enoyl-CoA <=> (S)-3-Hydroxyoctanoyl-CoA. (S)-3-Hydroxyoctanoyl-CoA <=> trans-Oct-2-enoyl-CoA + H2O (R04746, EC 4.2.1.17). Catalysed by enoyl-CoA hydratase: NAF01_10745; enoyl-CoA hydratase: NAF01_19735.
(19) (S)-3-Hydroxyoctanoyl-CoA <=> 3-Oxooctanoyl-CoA. (S)-3-Hydroxyoctanoyl-CoA + NAD+ <=> 3-Oxooctanoyl-CoA + NADH + H+ (R04745, EC 1.1.1.35). Catalysed by 3-hydroxyacyl-CoA dehydrogenase: NAF01_21625.
(20) 3-Oxooctanoyl-CoA <=> Hexanoyl-CoA + Acetyl-CoA. Hexanoyl-CoA + Acetyl-CoA <=> CoA + 3-Oxooctanoyl-CoA (R04747, EC 2.3.1.16). Catalysed by acetyl-CoA acyltransferase: NAF01_15945, NAF01_21620.
(21) Hexanoyl-CoA => trans-Hex-2-enoyl-CoA. Hexanoyl-CoA + FAD <=> trans-Hex-2-enoyl-CoA + FADH2 (R04751, EC 1.3.8.1, 1.3.8.7). Catalysed by butyryl-CoA dehydrogenase: NAF01_24010; acyl-CoA dehydrogenase: NAF01_12805, NAF01_15950.
(22) trans-Hex-2-enoyl-CoA <=> (S)-Hydroxyhexanoyl-CoA. (S)-Hydroxyhexanoyl-CoA <=> trans-Hex-2-enoyl-CoA + H2O (R04749, EC 4.2.1.17). Catalysed by enoyl-CoA hydratase: NAF01_10745.
(23) (S)-Hydroxyhexanoyl-CoA <=> 3-Oxohexanoyl-CoA. (S)-Hydroxyhexanoyl-CoA + NAD+ <=> 3-Oxohexanoyl-CoA + NADH + H+ (R04748, EC 1.1.1.35). Catalysed by 3-hydroxyacyl-CoA dehydrogenase: NAF01_21625.
(24) 3-Oxohexanoyl-CoA <=> Butanoyl-CoA + Acetyl-CoA. Acetyl-CoA + Butanoyl-CoA <=> CoA + 3-Oxohexanoyl-CoA (R01177, EC 2.3.1.16, 2.3.1.9). Catalysed by acetyl-CoA C-acetyltransferase: NAF01_06870, NAF01_13240, NAF01_18015, NAF01_23080, NAF01_24030; acetyl-CoA acyltransferase: NAF01_15945, NAF01_21620.
(25) Butanoyl-CoA <=> Crotonoyl-CoA. Butanoyl-CoA + FAD <=> FADH2 + Crotonoyl-CoA (R01175, EC 1.3.8.1, 1.3.8.7). Catalysed by butyryl-CoA dehydrogenase: NAF01_24010; acyl-CoA dehydrogenase: NAF01_12805, NAF01_15950.
(26) Crotonoyl-CoA <=> (S)-3-Hydroxybutanoyl-CoA. (S)-3-Hydroxybutanoyl-CoA <=> Crotonoyl-CoA + H2O (R03026, EC 4.2.1.17). Catalysed by enoyl-CoA hydratase: NAF01_10745; enoyl-CoA hydratase: NAF01_19735.
(27) (S)-3-Hydroxybutanoyl-CoA <=> Acetoacetyl-CoA. (S)-3-Hydroxybutanoyl-CoA + NAD+ <=> Acetoacetyl-CoA + NADH + H+ (R01975, EC 1.1.1.35). Catalysed by 3-hydroxyacyl-CoA dehydrogenase: NAF01_21625.
(28) Acetoacetyl-CoA <=> Acetyl-CoA. 2 Acetyl-CoA <=> CoA + Acetoacetyl-CoA (R00238, EC 2.3.1.16, 2.3.1.9). Catalysed by acetyl-CoA C-acetyltransferase: NAF01_06870, NAF01_13240, NAF01_18015, NAF01_23080, NAF01_24030; acetyl-CoA acyltransferase: NAF01_15945, NAF01_21620.

Reaction sequence 3 (genes listed for only part of it):
(1) Acetyl-CoA => Malonyl-CoA. ATP + Acetyl-CoA + HCO3- <=> ADP + Orthophosphate + Malonyl-CoA (R00742, EC 6.4.1.2). Catalysed by acetyl-CoA carboxylase, biotin carboxylase subunit: NAF01_08630, accC (NAF01_18295); acetyl-CoA carboxylase carboxyl transferase subunit alpha: accA (NAF01_19965); acetyl-CoA carboxylase carboxyl transferase subunit beta: accD (NAF01_19970); acetyl-CoA carboxylase biotin carboxyl carrier protein: NAF01_08635, accB (NAF01_18300).
(2) Malonyl-CoA => Malonyl-[acyl-carrier protein]. Malonyl-CoA + Acyl-carrier protein <=> CoA + Malonyl-[acyl-carrier protein] (R01626, EC 2.3.1.39). Catalysed by [acyl-carrier-protein] S-malonyltransferase: fabD (NAF01_09000).
(3) From the substrate of step 1: Acetyl-CoA => Acetyl-[acyl-carrier protein]. Reaction R01624. No gene is listed for this step.
(4) Acetyl-[acyl-carrier protein] + Malonyl-[acyl-carrier protein] => Acetoacetyl-[acp]. Reaction R04355 (fabF), as in step 1 of reaction sequence 1.
* Alternative to steps 3-4: Acetyl-CoA + Malonyl-[acyl-carrier protein] => Acetoacetyl-[acp]. Acetyl-CoA + Malonyl-[acyl-carrier protein] <=> Acetoacetyl-[acp] + CoA + CO2 (R10707, EC 2.3.1.180). Catalysed by 3-oxoacyl-[acyl-carrier-protein] synthase III: NAF01_07180, NAF01_14725.

Further reactions:
* Hexadecanoic acid => Palmitoyl-CoA. ATP + Hexadecanoic acid + CoA <=> AMP + Palmitoyl-CoA + Diphosphate (R01280, EC 6.2.1.3). Catalysed by long-chain-fatty-acid---CoA ligase: NAF01_06780, NAF01_12795, NAF01_15905, NAF01_19745.
* Hexadecanoyl-[acp] => 3-Oxostearoyl-[acp]. Hexadecanoyl-[acp] + Malonyl-[acyl-carrier protein] <=> 3-Oxostearoyl-[acp] + Acyl-carrier protein + CO2 (R07762, EC 2.3.1.179). Catalysed by 3-oxoacyl-[acyl-carrier-protein] synthase II: fabF.
* 3-Oxostearoyl-[acp] => (3R)-3-Hydroxyoctadecanoyl-[acyl-carrier protein]. 3-Oxostearoyl-[acp] + NADPH + H+ <=> (3R)-3-Hydroxyoctadecanoyl-[acyl-carrier protein] + NADP+ (R07763, EC 1.1.1.100). Catalysed by 3-oxoacyl-[acyl-carrier protein] reductase: fabG, NAF01_09550, NAF01_10510, NAF01_12060, NAF01_12755, NAF01_16645, NAF01_23060.
* (3R)-3-Hydroxyoctadecanoyl-[acyl-carrier protein] => (2E)-Octadecenoyl-[acp]. (3R)-3-Hydroxyoctadecanoyl-[acyl-carrier protein] <=> (2E)-Octadecenoyl-[acp] + H2O (R07764, EC 2.3.1.-, 4.2.1.-). Catalysed by 3-hydroxyacyl-[acyl-carrier-protein] dehydratase: fabZ.
* (2E)-Octadecenoyl-[acp] => Octadecanoyl-[acyl-carrier protein]. (2E)-Octadecenoyl-[acp] + NADH + H+ <=> Octadecanoyl-[acyl-carrier protein] + NAD+ (R07765, EC 1.3.1.9). Catalysed by enoyl-[acyl-carrier protein] reductase I: fabI; enoyl-[acyl-carrier protein] reductase II: NAF01_10785.
* Links Octadecanoyl-[acyl-carrier protein] and Oleoyl-[acyl-carrier protein]. Octadecanoyl-[acyl-carrier protein] + 2 Reduced ferredoxin + Oxygen + 2 H+ <=> Oleoyl-[acyl-carrier protein] + 2 Oxidized ferredoxin + 2 H2O (R03370, EC 1.14.19.2). Catalysed by acyl-[acyl-carrier protein] desaturase: NAF01_23335.

This pathway is Fatty acid metabolism - Cytobacillus firmus.
KEGG pathway cfir01212
Class: Pathway map

Modules complete in this genome:
* beta-Oxidation, acyl-CoA synthesis (M00086)
* Fatty acid biosynthesis, initiation (M00082)
* Fatty acid biosynthesis, elongation (M00083)
* beta-Oxidation (M00087)
